Biosynthesis of secondary metabolites - Salmonella enterica subsp. enterica serovar Heidelberg CFSAN002069 (part 3 of 3)
KEGG pathway senh01110
Organism: Salmonella enterica subsp. enterica serovar Heidelberg CFSAN002069 (Prokaryotes > Bacteria > Enterobacteria > Salmonella)
Projected from a reference pathway through KEGG orthologs, so not all of it need apply to this organism.
Only part of this genome's gene assignments is listed here.

## Further reactions
- L-Glutamate 5-semialdehyde <=> L-Glutamyl 5-phosphate. L-Glutamate 5-semialdehyde + Orthophosphate + NADP+ <=> L-Glutamyl 5-phosphate + NADPH + H+ (R03313, EC 1.2.1.41). Catalysed by glutamate-5-semialdehyde dehydrogenase: CFSAN002069_07530.
- N-Acetyl-L-glutamate 5-semialdehyde <=> N-Acetyl-L-glutamate 5-phosphate. N-Acetyl-L-glutamate 5-semialdehyde + Orthophosphate + NADP+ <=> N-Acetyl-L-glutamate 5-phosphate + NADPH + H+ (R03443, EC 1.2.1.38). Catalysed by N-acetyl-gamma-glutamyl-phosphate reductase: CFSAN002069_11485.
- L-Ornithine <=> Putrescine. L-Ornithine <=> Putrescine + CO2 (R00670, EC 4.1.1.17). Catalysed by ornithine decarboxylase: CFSAN002069_05335, CFSAN002069_16585.
- S-Adenosylmethioninamine + Putrescine <=> Spermidine. S-Adenosylmethioninamine + Putrescine <=> 5'-Methylthioadenosine + Spermidine (R01920, EC 2.5.1.16). Catalysed by spermidine synthase: CFSAN002069_08350.
- sn-Glycerol 3-phosphate <=> Glycerone phosphate. sn-Glycerol 3-phosphate + NAD+ <=> Glycerone phosphate + NADH + H+ (R00842, EC 1.1.1.94). Catalysed by glycerol-3-phosphate dehydrogenase (NAD(P)+): CFSAN002069_13540.
- sn-Glycerol 3-phosphate <=> Glycerone phosphate. sn-Glycerol 3-phosphate + NADP+ <=> Glycerone phosphate + NADPH + H+ (R00844, EC 1.1.1.94). Catalysed by glycerol-3-phosphate dehydrogenase (NAD(P)+): CFSAN002069_13540.
- sn-Glycerol 3-phosphate <=> Glycerone phosphate. sn-Glycerol 3-phosphate + FAD <=> Glycerone phosphate + FADH2 (R00848, EC 1.1.5.3). Catalysed by glycerol-3-phosphate dehydrogenase: glpD (CFSAN002069_14550), glpA (CFSAN002069_20425); glycerol-3-phosphate dehydrogenase subunit B: CFSAN002069_20420; glycerol-3-phosphate dehydrogenase subunit C: glpC (CFSAN002069_20415).
- sn-Glycerol 3-phosphate <=> 1-Acyl-sn-glycerol 3-phosphate. sn-Glycerol 3-phosphate + Acyl-CoA <=> 1-Acyl-sn-glycerol 3-phosphate + CoA (R00851, EC 2.3.1.15). Catalysed by glycerol-3-phosphate O-acyltransferase: CFSAN002069_10925.
- sn-Glycerol 3-phosphate <=> 1-Acyl-sn-glycerol 3-phosphate. Acyl phosphate + sn-Glycerol 3-phosphate <=> 1-Acyl-sn-glycerol 3-phosphate + Orthophosphate (R12241, EC 2.3.1.275). Catalysed by acyl phosphate:glycerol-3-phosphate acyltransferase: CFSAN002069_16105.
- D-Ribulose 5-phosphate <=> D-Xylulose 5-phosphate (R01529, EC 5.1.3.1). Catalysed by ribulose-phosphate 3-epimerase: CFSAN002069_11670, CFSAN002069_14760, CFSAN002069_17040.
- 2-Polyprenyl-6-methoxy-1,4-benzoquinone <=> 2-Polyprenyl-3-methyl-6-methoxy-1,4-benzoquinone. 2-Polyprenyl-6-methoxy-1,4-benzoquinone + S-Adenosyl-L-methionine <=> 2-Polyprenyl-3-methyl-6-methoxy-1,4-benzoquinone + S-Adenosyl-L-homocysteine (R08774). Catalysed by demethylmenaquinone methyltransferase / 2-methoxy-6-polyprenyl-1,4-benzoquinol methylase: ubiE.
- 2-Polyprenyl-3-methyl-6-methoxy-1,4-benzoquinone <=> 2-Polyprenyl-3-methyl-5-hydroxy-6-methoxy-1,4-benzoquinone. 2-Polyprenyl-3-methyl-6-methoxy-1,4-benzoquinone + Reduced acceptor + Oxygen <=> 2-Polyprenyl-3-methyl-5-hydroxy-6-methoxy-1,4-benzoquinone + Acceptor + H2O (R08775, EC 1.14.13.-). Catalysed by 3-demethoxyubiquinol 3-hydroxylase: ubiF.
- D-Fructose 6-phosphate <=> D-Fructose 1,6-bisphosphate. ATP + D-Fructose 6-phosphate <=> ADP + D-Fructose 1,6-bisphosphate (R00756, EC 2.7.1.11). Catalysed by 6-phosphofructokinase 1: CFSAN002069_11760; 6-phosphofructokinase 2: CFSAN002069_02375.
- D-Fructose 1,6-bisphosphate <=> Glycerone phosphate + D-Glyceraldehyde 3-phosphate (R01068, EC 4.1.2.13). Catalysed by fructose-bisphosphate aldolase, class II: CFSAN002069_16815; fructose-bisphosphate aldolase, class I: CFSAN002069_21125.
- D-Glyceraldehyde 3-phosphate <=> Glycerone phosphate (R01015, EC 5.3.1.1). Catalysed by triosephosphate isomerase (TIM): CFSAN002069_11665.
- D-Glyceraldehyde 3-phosphate <=> 3-Phospho-D-glyceroyl phosphate. D-Glyceraldehyde 3-phosphate + Orthophosphate + NAD+ <=> 3-Phospho-D-glyceroyl phosphate + NADH + H+ (R01061, EC 1.2.1.12). Catalysed by glyceraldehyde 3-phosphate dehydrogenase (phosphorylating): CFSAN002069_02555.
- D-Glyceraldehyde 3-phosphate + D-Fructose 6-phosphate <=> D-Erythrose 4-phosphate + D-Xylulose 5-phosphate. D-Fructose 6-phosphate + D-Glyceraldehyde 3-phosphate <=> D-Erythrose 4-phosphate + D-Xylulose 5-phosphate (R01067, EC 2.2.1.1). Catalysed by transketolase: CFSAN002069_16775, CFSAN002069_19395, CFSAN002069_20150, CFSAN002069_20155.
- D-Glyceraldehyde 3-phosphate + Sedoheptulose 7-phosphate <=> D-Xylulose 5-phosphate + D-Ribose 5-phosphate. Sedoheptulose 7-phosphate + D-Glyceraldehyde 3-phosphate <=> D-Ribose 5-phosphate + D-Xylulose 5-phosphate (R01641, EC 2.2.1.1). Catalysed by transketolase: CFSAN002069_16775, CFSAN002069_19395, CFSAN002069_20150, CFSAN002069_20155.
- D-Ribose 5-phosphate <=> 5-Phospho-alpha-D-ribose 1-diphosphate. ATP + D-Ribose 5-phosphate <=> AMP + 5-Phospho-alpha-D-ribose 1-diphosphate (R01049, EC 2.7.6.1). Catalysed by ribose-phosphate pyrophosphokinase: CFSAN002069_00045.
- D-Ribose 5-phosphate <=> D-Ribulose 5-phosphate (R01056, EC 5.3.1.6). Catalysed by ribose 5-phosphate isomerase A: CFSAN002069_16840; ribose 5-phosphate isomerase B: CFSAN002069_17015.
- D-Glyceraldehyde 3-phosphate + Sedoheptulose 7-phosphate <=> D-Erythrose 4-phosphate + D-Fructose 6-phosphate. Sedoheptulose 7-phosphate + D-Glyceraldehyde 3-phosphate <=> D-Erythrose 4-phosphate + D-Fructose 6-phosphate (R08575, EC 2.2.1.2). Catalysed by transaldolase: CFSAN002069_09175, CFSAN002069_19400.
- D-Fructose 6-phosphate <=> D-Fructose 1,6-bisphosphate. D-Fructose 1,6-bisphosphate + H2O <=> D-Fructose 6-phosphate + Orthophosphate (R00762, EC 3.1.3.11). Catalysed by fructose-1,6-bisphosphatase II: CFSAN002069_11645; fructose-1,6-bisphosphatase I: CFSAN002069_10015.
- 2-Oxoadipate <=> Glutaryl-CoA. 2-Oxoadipate + CoA + NAD+ <=> Glutaryl-CoA + CO2 + NADH + H+ (R01933, EC 1.2.1.-). Catalysed by dihydrolipoyl dehydrogenase: CFSAN002069_08450; 2-oxoglutarate dehydrogenase E2 component (dihydrolipoamide succinyltransferase): CFSAN002069_05160.
- Indole <=> L-Tryptophan. L-Serine + Indole <=> L-Tryptophan + H2O (R00674, EC 4.2.1.20). Catalysed by tryptophan synthase alpha chain: CFSAN002069_00315; tryptophan synthase beta chain: CFSAN002069_00320.
- S-Adenosyl-L-methionine <=> S-Adenosylmethioninamine. S-Adenosyl-L-methionine + H+ <=> S-Adenosylmethioninamine + CO2 (R00178, EC 4.1.1.50). Catalysed by S-adenosylmethionine decarboxylase: CFSAN002069_08355.
- Shikimate <=> 3-Dehydroshikimate. Shikimate + NAD+ <=> 3-Dehydroshikimate + NADH + H+ (R06847, EC 1.1.1.282). Catalysed by quinate/shikimate dehydrogenase: CFSAN002069_02210.
- L-Arginine <=> L-Citrulline. L-Arginine + H2O <=> L-Citrulline + Ammonia (R00552, EC 3.5.3.6). Catalysed by arginine deiminase: CFSAN002069_09860.
- L-Arginine <=> Agmatine. L-Arginine <=> Agmatine + CO2 (R00566, EC 4.1.1.19). Catalysed by arginine decarboxylase: CFSAN002069_10600; arginine decarboxylase: CFSAN002069_16720.
- Agmatine <=> Putrescine. Agmatine + H2O <=> Putrescine + Urea (R01157, EC 3.5.3.11). Catalysed by agmatinase: CFSAN002069_16765.
- Prephenate <=> 3-(4-Hydroxyphenyl)pyruvate. Prephenate + NAD+ <=> 3-(4-Hydroxyphenyl)pyruvate + CO2 + NADH + H+ (R01728, EC 1.3.1.12). Catalysed by chorismate mutase / prephenate dehydrogenase: tyrA.
- Isocitrate <=> Oxalosuccinate. Isocitrate + NADP+ <=> Oxalosuccinate + NADPH + H+ (R01899, EC 1.1.1.42). Catalysed by isocitrate dehydrogenase: CFSAN002069_02820.
- Oxalosuccinate <=> 2-Oxoglutarate. Oxalosuccinate <=> 2-Oxoglutarate + CO2 (R00268, EC 1.1.1.42). Catalysed by isocitrate dehydrogenase: CFSAN002069_02820.
- (S)-Malate <=> Fumarate. (S)-Malate <=> Fumarate + H2O (R01082, EC 4.2.1.2). Catalysed by fumarate hydratase D: CFSAN002069_02060; fumarate hydratase, class I: CFSAN002069_01665, CFSAN002069_10580; fumarate hydratase subunit alpha: CFSAN002069_05030; fumarate hydratase subunit beta: CFSAN002069_05035; fumarate hydratase, class II: fumC (CFSAN002069_01660).
- D-Glucose 1-phosphate <=> alpha-D-Glucose 6-phosphate (R00959, EC 5.4.2.2). Catalysed by phosphoglucomutase: CFSAN002069_05350.
- alpha-D-Glucose 6-phosphate <=> beta-D-Glucose 6-phosphate (R02739, EC 5.1.3.15, 5.3.1.9). Catalysed by glucose-6-phosphate 1-epimerase: CFSAN002069_02565; glucose-6-phosphate isomerase: pgi (CFSAN002069_10995); glucose-6-phosphate isomerase, archaeal: CFSAN002069_18495.
- beta-D-Glucose 6-phosphate <=> D-Glucono-1,5-lactone 6-phosphate. beta-D-Glucose 6-phosphate + NADP+ <=> D-Glucono-1,5-lactone 6-phosphate + NADPH + H+ (R02736, EC 1.1.1.363, 1.1.1.49). Catalysed by glucose-6-phosphate 1-dehydrogenase: CFSAN002069_22395.
- D-Glucono-1,5-lactone 6-phosphate <=> 6-Phospho-D-gluconate. D-Glucono-1,5-lactone 6-phosphate + H2O <=> 6-Phospho-D-gluconate (R02035, EC 3.1.1.31). Catalysed by 6-phosphogluconolactonase: CFSAN002069_04915.
- 6-Phospho-D-gluconate <=> D-Ribulose 5-phosphate. 6-Phospho-D-gluconate + NADP+ <=> D-Ribulose 5-phosphate + CO2 + NADPH + H+ (R01528, EC 1.1.1.44). Catalysed by 6-phosphogluconate dehydrogenase: CFSAN002069_21415.
- 6-Phospho-D-gluconate <=> D-Ribulose 5-phosphate. 6-Phospho-D-gluconate + NAD+ <=> D-Ribulose 5-phosphate + CO2 + NADH + H+ (R10221, EC 1.1.1.343). Catalysed by 6-phosphogluconate dehydrogenase: CFSAN002069_21415.
- beta-D-Glucose 6-phosphate <=> D-Glucono-1,5-lactone 6-phosphate. beta-D-Glucose 6-phosphate + NAD+ <=> D-Glucono-1,5-lactone 6-phosphate + NADH + H+ (R10907, EC 1.1.1.363). Catalysed by glucose-6-phosphate 1-dehydrogenase: CFSAN002069_22395.
- alpha-D-Glucose 6-phosphate <=> beta-D-Fructose 6-phosphate (R02740, EC 5.3.1.9). Catalysed by glucose-6-phosphate isomerase: pgi; glucose-6-phosphate isomerase, archaeal: CFSAN002069_18495.
- alpha-D-Glucose 6-phosphate <=> D-Fructose 6-phosphate (R13199, EC 5.3.1.9). Catalysed by glucose-6-phosphate isomerase: pgi; glucose-6-phosphate isomerase, archaeal: CFSAN002069_18495.
- D-Glucose 1-phosphate <=> D-Glucose 6-phosphate (R08639, EC 5.4.2.2). Catalysed by phosphoglucomutase: CFSAN002069_05350.
- D-Glucose 6-phosphate <=> D-Glucose. ATP + D-Glucose <=> ADP + D-Glucose 6-phosphate (R00299, EC 2.7.1.2). Catalysed by glucokinase: glk (CFSAN002069_19750).
- D-Gluconic acid <=> 6-Phospho-D-gluconate. ATP + D-Gluconic acid <=> ADP + 6-Phospho-D-gluconate (R01737, EC 2.7.1.12). Catalysed by gluconokinase: idnK (CFSAN002069_09770), gntK (CFSAN002069_14475).
- D-Glucose <=> D-Glucono-1,5-lactone. D-Glucose + Ubiquinone <=> D-Glucono-1,5-lactone + Ubiquinol (R06620, EC 1.1.5.2). Catalysed by quinoprotein glucose dehydrogenase: CFSAN002069_08335.
- D-Glucose 6-phosphate <=> D-Fructose 6-phosphate (R00771, EC 5.3.1.9). Catalysed by glucose-6-phosphate isomerase: pgi; glucose-6-phosphate isomerase, archaeal: CFSAN002069_18495.
- 1D-myo-Inositol 3-phosphate <=> myo-Inositol. 1D-myo-Inositol 3-phosphate + H2O <=> myo-Inositol + Orthophosphate (R01187, EC 3.1.3.25). Catalysed by myo-inositol-1(or 4)-monophosphatase: CFSAN002069_19035.
- Starch <=> D-Glucose 1-phosphate. Starch + Orthophosphate <=> Amylose + D-Glucose 1-phosphate (R02111, EC 2.4.1.1). Catalysed by glycogen phosphorylase: CFSAN002069_14510, CFSAN002069_14605; 4-alpha-glucanotransferase: malQ (CFSAN002069_14610).
- Starch <=> Maltose + Dextrin. Starch <=> Dextrin + Maltose (R02112, EC 3.2.1.1). Catalysed by alpha-amylase: malS (CFSAN002069_13720), CFSAN002069_22020.
- Maltodextrin <=> Maltose. Maltodextrin + H2O <=> Maltose (R11262, EC 3.2.1.1). Catalysed by alpha-amylase: malS, CFSAN002069_22020.
- alpha,alpha-Trehalose <=> D-Glucose. alpha,alpha-Trehalose + H2O <=> 2 D-Glucose (R00010, EC 3.2.1.28). Catalysed by alpha,alpha-trehalase: treF (CFSAN002069_14040), treA (CFSAN002069_22855).
- L-Homoserine <=> O-Succinyl-L-homoserine. Succinyl-CoA + L-Homoserine <=> CoA + O-Succinyl-L-homoserine (R01777, EC 2.3.1.46). Catalysed by homoserine O-succinyltransferase/O-acetyltransferase: CFSAN002069_11205.
- O-Succinyl-L-homoserine <=> Succinate + L-Cystathionine. O-Succinyl-L-homoserine + L-Cysteine <=> L-Cystathionine + Succinate (R03260, EC 2.5.1.48). Catalysed by cystathionine gamma-synthase: CFSAN002069_11560.
- Succinate <=> Succinyl-CoA. ATP + Succinate + CoA <=> ADP + Orthophosphate + Succinyl-CoA (R00405, EC 6.2.1.5). Catalysed by succinyl-CoA synthetase alpha subunit: CFSAN002069_05150; succinyl-CoA synthetase beta subunit: sucC (CFSAN002069_05155).
- Succinate <=> Fumarate. Quinone + Succinate <=> Hydroquinone + Fumarate (R02164, EC 1.3.5.1). Catalysed by succinate dehydrogenase flavoprotein subunit: sdhA (CFSAN002069_05175); succinate dehydrogenase iron-sulfur subunit: sdhB (CFSAN002069_05170); succinate dehydrogenase cytochrome b subunit: sdhC (CFSAN002069_05185); succinate dehydrogenase membrane anchor subunit: sdhD (CFSAN002069_05180); succinate dehydrogenase flavoprotein subunit: CFSAN002069_10370; succinate dehydrogenase iron-sulfur subunit: CFSAN002069_10375; succinate dehydrogenase subunit C: CFSAN002069_10380; succinate dehydrogenase subunit D: CFSAN002069_10385.
- L-Threonine <=> Glycine. L-Threonine <=> Glycine + Acetaldehyde (R00751, EC 4.1.2.48). Catalysed by threonine aldolase: CFSAN002069_04370.
- L-Threonine <=> 2-Oxobutanoate. L-Threonine <=> 2-Oxobutanoate + Ammonia (R00996, EC 4.3.1.19). Catalysed by threonine dehydratase: CFSAN002069_12510, CFSAN002069_15915.
- Fe-coproporphyrin III <=> Coproporphyrin III. Fe-coproporphyrin III + 2 H+ <=> Coproporphyrin III + Fe2+ (R11329, EC 4.99.1.9). Catalysed by protoporphyrin/coproporphyrin ferrochelatase: CFSAN002069_06395.
- Aminofructose 6-phosphate <=> Iminoerythrose 4-phosphate. Aminofructose 6-phosphate + D-Ribose 5-phosphate <=> Iminoerythrose 4-phosphate + Sedoheptulose 7-phosphate (R06590, EC 2.2.1.1). Catalysed by transketolase: CFSAN002069_16775, CFSAN002069_19395, CFSAN002069_20150, CFSAN002069_20155.
- AMP <=> ADP. ATP + AMP <=> 2 ADP (R00127, EC 2.7.4.3). Catalysed by adenylate kinase: adk (CFSAN002069_06400).
- IMP <=> 1-(5'-Phosphoribosyl)-5-formamido-4-imidazolecarboxamide. IMP + H2O <=> 1-(5'-Phosphoribosyl)-5-formamido-4-imidazolecarboxamide (R01127, EC 3.5.4.10). Catalysed by phosphoribosylaminoimidazolecarboxamide formyltransferase / IMP cyclohydrolase: purH (CFSAN002069_11235).
- IMP <=> Xanthosine 5'-phosphate. IMP + NAD+ + H2O <=> Xanthosine 5'-phosphate + NADH + H+ (R01130, EC 1.1.1.205). Catalysed by IMP dehydrogenase: CFSAN002069_19215.
- Xanthosine 5'-phosphate <=> Xanthine. Xanthosine 5'-phosphate + Diphosphate <=> Xanthine + 5-Phospho-alpha-D-ribose 1-diphosphate (R02142, EC 2.4.2.22, 2.4.2.8). Catalysed by hypoxanthine phosphoribosyltransferase: CFSAN002069_08330; xanthine phosphoribosyltransferase: CFSAN002069_07555.
- Xanthosine 5'-phosphate <=> Xanthosine. Xanthosine 5'-phosphate + H2O <=> Xanthosine + Orthophosphate (R02719, EC 3.1.3.5). Catalysed by 5'-nucleotidase: CFSAN002069_05435; 5'/3'-nucleotidase: surE (CFSAN002069_17635); 5'-nucleotidase / UDP-sugar diphosphatase: ushA (CFSAN002069_06375).
- Xanthosine <=> Xanthine. Xanthosine + Orthophosphate <=> Xanthine + alpha-D-Ribose 1-phosphate (R02297, EC 2.4.2.1). Catalysed by purine-nucleoside phosphorylase: CFSAN002069_19650; purine-nucleoside phosphorylase: deoD (CFSAN002069_09350); purine/pyrimidine-nucleoside phosphorylase: CFSAN002069_06885.
- L-Asparagine <=> L-Aspartate. ATP + L-Aspartate + Ammonia <=> AMP + Diphosphate + L-Asparagine (R00483, EC 6.3.1.1). Catalysed by aspartate--ammonia ligase: CFSAN002069_12635.
- L-Asparagine <=> L-Aspartate. L-Asparagine + H2O <=> L-Aspartate + Ammonia (R00485, EC 3.5.1.1). Catalysed by L-asparaginase: ansA (CFSAN002069_02535), CFSAN002069_14065, ansB (CFSAN002069_16625); L-asparaginase / beta-aspartyl-peptidase: CFSAN002069_04615.
- Sulfate <=> Adenylyl sulfate. ATP + Sulfate <=> Diphosphate + Adenylyl sulfate (R00529, EC 2.7.7.4). Catalysed by sulfate adenylyltransferase subunit 1: cysN (CFSAN002069_17600); sulfate adenylyltransferase subunit 2: CFSAN002069_17595.
- L-Asparagine <=> L-Aspartate. ATP + L-Aspartate + L-Glutamine + H2O <=> AMP + Diphosphate + L-Asparagine + L-Glutamate (R00578, EC 6.3.5.4). Catalysed by asparagine synthase (glutamine-hydrolysing): asnB (CFSAN002069_05440).
- N-Acetylornithine <=> L-Ornithine. N-Acetylornithine + H2O <=> Acetate + L-Ornithine (R00669, EC 3.5.1.16). Catalysed by acetylornithine deacetylase: CFSAN002069_11490.
- Ethanol <=> Acetaldehyde. Ethanol + NADP+ <=> Acetaldehyde + NADPH + H+ (R00746, EC 1.1.1.2). Catalysed by alcohol/geraniol dehydrogenase (NADP+): CFSAN002069_09765.
- Ethanol <=> Acetaldehyde. Ethanol + NAD+ <=> Acetaldehyde + NADH + H+ (R00754, EC 1.1.1.1). Catalysed by alcohol dehydrogenase: CFSAN002069_11855; S-(hydroxymethyl)glutathione dehydrogenase / alcohol dehydrogenase: CFSAN002069_00830; alcohol dehydrogenase: CFSAN002069_19455; acetaldehyde dehydrogenase / alcohol dehydrogenase: CFSAN002069_00205; alcohol dehydrogenase, propanol-preferring: adhP (CFSAN002069_01135).
- 5-Phosphoribosylamine <=> 5-Phospho-alpha-D-ribose 1-diphosphate. 5-Phosphoribosylamine + Diphosphate + L-Glutamate <=> L-Glutamine + 5-Phospho-alpha-D-ribose 1-diphosphate + H2O (R01072, EC 2.4.2.14). Catalysed by amidophosphoribosyltransferase: CFSAN002069_20040.
- L-Leucine <=> 4-Methyl-2-oxopentanoate. L-Leucine + 2-Oxoglutarate <=> 4-Methyl-2-oxopentanoate + L-Glutamate (R01090, EC 2.6.1.42). Catalysed by branched-chain amino acid aminotransferase: CFSAN002069_12520.
- Butanoyl-CoA <=> Crotonoyl-CoA. Butanoyl-CoA + FAD <=> FADH2 + Crotonoyl-CoA (R01175, EC 1.3.8.7). Catalysed by acyl-CoA dehydrogenase: CFSAN002069_04560.
- alpha-D-Glucose <=> beta-D-Glucose (R01602, EC 5.1.3.3). Catalysed by aldose 1-epimerase: galM (CFSAN002069_04975), CFSAN002069_11990.
- beta-D-Glucose <=> beta-D-Glucose 6-phosphate. ATP + beta-D-Glucose <=> ADP + beta-D-Glucose 6-phosphate (R01600, EC 2.7.1.2). Catalysed by glucokinase: glk.
- Apo-[acyl-carrier protein] <=> Acyl-carrier protein. CoA + Apo-[acyl-carrier protein] <=> Adenosine 3',5'-bisphosphate + Acyl-carrier protein (R01625, EC 2.7.8.7). Catalysed by holo-[acyl-carrier protein] synthase: acpS (CFSAN002069_18885); enterobactin synthetase component D / holo-[acyl-carrier protein] synthase: CFSAN002069_05925.
- alpha-D-Glucose <=> alpha-D-Glucose 6-phosphate. ATP + alpha-D-Glucose <=> ADP + alpha-D-Glucose 6-phosphate (R01786, EC 2.7.1.2). Catalysed by glucokinase: glk.
- (S)-3-Hydroxybutanoyl-CoA <=> Acetoacetyl-CoA. (S)-3-Hydroxybutanoyl-CoA + NAD+ <=> Acetoacetyl-CoA + NADH + H+ (R01975, EC 1.1.1.35). Catalysed by 3-hydroxyacyl-CoA dehydrogenase / enoyl-CoA hydratase / 3-hydroxybutyryl-CoA epimerase: fadJ (CFSAN002069_19905); 3-hydroxyacyl-CoA dehydrogenase / enoyl-CoA hydratase / 3-hydroxybutyryl-CoA epimerase / enoyl-CoA isomerase: fadB (CFSAN002069_12145).
- N-Acetylornithine <=> N-Acetyl-L-glutamate 5-semialdehyde. N-Acetylornithine + 2-Oxoglutarate <=> N-Acetyl-L-glutamate 5-semialdehyde + L-Glutamate (R02283, EC 2.6.1.11). Catalysed by acetylornithine/N-succinyldiaminopimelate aminotransferase: argD (CFSAN002069_14830).
- Prunasin <=> Mandelonitrile. Prunasin + H2O <=> Mandelonitrile + D-Glucose (R02558, EC 3.2.1.21). Catalysed by beta-glucosidase: CFSAN002069_20995.
- Prunasin <=> Amygdalin. Prunasin + D-Glucose <=> Amygdalin + H2O (R02985, EC 3.2.1.21). Catalysed by beta-glucosidase: CFSAN002069_20995.
- (S)-3-Hydroxybutanoyl-CoA <=> Crotonoyl-CoA. (S)-3-Hydroxybutanoyl-CoA <=> Crotonoyl-CoA + H2O (R03026, EC 4.2.1.17). Catalysed by 3-hydroxyacyl-CoA dehydrogenase / enoyl-CoA hydratase / 3-hydroxybutyryl-CoA epimerase: fadJ; 3-hydroxyacyl-CoA dehydrogenase / enoyl-CoA hydratase / 3-hydroxybutyryl-CoA epimerase / enoyl-CoA isomerase: fadB.
- (S)-2-Methylbutanoyl-CoA <=> 2-Methylbut-2-enoyl-CoA. (S)-2-Methylbutanoyl-CoA + Acceptor <=> 2-Methylbut-2-enoyl-CoA + Reduced acceptor (R03172, EC 1.3.8.7). Catalysed by acyl-CoA dehydrogenase: CFSAN002069_04560.
- 5-Phosphoribosylamine <=> 5'-Phosphoribosylglycinamide. ATP + 5-Phosphoribosylamine + Glycine <=> ADP + Orthophosphate + 5'-Phosphoribosylglycinamide (R04144, EC 6.3.4.13). Catalysed by phosphoribosylamine---glycine ligase: CFSAN002069_11240.
- 5'-Phosphoribosylglycinamide <=> 5'-Phosphoribosyl-N-formylglycinamide. 10-Formyltetrahydrofolate + 5'-Phosphoribosylglycinamide <=> Tetrahydrofolate + 5'-Phosphoribosyl-N-formylglycinamide (R04325, EC 2.1.2.2). Catalysed by phosphoribosylglycinamide formyltransferase 1: purN (CFSAN002069_19260).
- 5'-Phosphoribosyl-N-formylglycinamide <=> 2-(Formamido)-N1-(5'-phosphoribosyl)acetamidine. ATP + 5'-Phosphoribosyl-N-formylglycinamide + L-Glutamine + H2O <=> ADP + Orthophosphate + 2-(Formamido)-N1-(5'-phosphoribosyl)acetamidine + L-Glutamate (R04463, EC 6.3.5.3). Catalysed by phosphoribosylformylglycinamidine synthase: CFSAN002069_18940.
- 2-(Formamido)-N1-(5'-phosphoribosyl)acetamidine <=> Aminoimidazole ribotide. ATP + 2-(Formamido)-N1-(5'-phosphoribosyl)acetamidine <=> ADP + Orthophosphate + Aminoimidazole ribotide (R04208, EC 6.3.3.1). Catalysed by phosphoribosylformylglycinamidine cyclo-ligase: CFSAN002069_19265.
- Aminoimidazole ribotide <=> 5-Carboxyamino-1-(5-phospho-D-ribosyl)imidazole. ATP + Aminoimidazole ribotide + HCO3- <=> ADP + Orthophosphate + 5-Carboxyamino-1-(5-phospho-D-ribosyl)imidazole (R07404, EC 6.3.4.18). Catalysed by 5-(carboxyamino)imidazole ribonucleotide synthase: CFSAN002069_06175.
- 5-Carboxyamino-1-(5-phospho-D-ribosyl)imidazole <=> 1-(5-Phospho-D-ribosyl)-5-amino-4-imidazolecarboxylate (R07405, EC 5.4.99.18). Catalysed by 5-(carboxyamino)imidazole ribonucleotide mutase: purE (CFSAN002069_06170).
- 1-(5-Phospho-D-ribosyl)-5-amino-4-imidazolecarboxylate <=> 1-(5'-Phosphoribosyl)-5-amino-4-(N-succinocarboxamide)-imidazole. ATP + 1-(5-Phospho-D-ribosyl)-5-amino-4-imidazolecarboxylate + L-Aspartate <=> ADP + Orthophosphate + 1-(5'-Phosphoribosyl)-5-amino-4-(N-succinocarboxamide)-imidazole (R04591, EC 6.3.2.6). Catalysed by phosphoribosylaminoimidazole-succinocarboxamide synthase: CFSAN002069_19325.
- 1-(5'-Phosphoribosyl)-5-amino-4-(N-succinocarboxamide)-imidazole <=> 1-(5'-Phosphoribosyl)-5-amino-4-imidazolecarboxamide. 1-(5'-Phosphoribosyl)-5-amino-4-(N-succinocarboxamide)-imidazole <=> Fumarate + 1-(5'-Phosphoribosyl)-5-amino-4-imidazolecarboxamide (R04559, EC 4.3.2.2). Catalysed by adenylosuccinate lyase: CFSAN002069_02850.
- 1-(5'-Phosphoribosyl)-5-amino-4-imidazolecarboxamide <=> 1-(5'-Phosphoribosyl)-5-formamido-4-imidazolecarboxamide. 10-Formyltetrahydrofolate + 1-(5'-Phosphoribosyl)-5-amino-4-imidazolecarboxamide <=> Tetrahydrofolate + 1-(5'-Phosphoribosyl)-5-formamido-4-imidazolecarboxamide (R04560, EC 2.1.2.3). Catalysed by phosphoribosylaminoimidazolecarboxamide formyltransferase / IMP cyclohydrolase: purH.
- 5'-Phosphoribosylglycinamide <=> 5'-Phosphoribosyl-N-formylglycinamide. Formate + ATP + 5'-Phosphoribosylglycinamide <=> ADP + Orthophosphate + 5'-Phosphoribosyl-N-formylglycinamide (R06974, EC 6.3.1.21). Catalysed by phosphoribosylglycinamide formyltransferase 2: CFSAN002069_22415.
- (2S,3S)-3-Hydroxy-2-methylbutanoyl-CoA <=> 2-Methylacetoacetyl-CoA. (2S,3S)-3-Hydroxy-2-methylbutanoyl-CoA + NAD+ <=> 2-Methylacetoacetyl-CoA + NADH + H+ (R04203, EC 1.1.1.35). Catalysed by 3-hydroxyacyl-CoA dehydrogenase / enoyl-CoA hydratase / 3-hydroxybutyryl-CoA epimerase: fadJ; 3-hydroxyacyl-CoA dehydrogenase / enoyl-CoA hydratase / 3-hydroxybutyryl-CoA epimerase / enoyl-CoA isomerase: fadB.
- (2S,3S)-3-Hydroxy-2-methylbutanoyl-CoA <=> 2-Methylbut-2-enoyl-CoA. (2S,3S)-3-Hydroxy-2-methylbutanoyl-CoA <=> 2-Methylbut-2-enoyl-CoA + H2O (R04204, EC 4.2.1.17). Catalysed by 3-hydroxyacyl-CoA dehydrogenase / enoyl-CoA hydratase / 3-hydroxybutyryl-CoA epimerase: fadJ; 3-hydroxyacyl-CoA dehydrogenase / enoyl-CoA hydratase / 3-hydroxybutyryl-CoA epimerase / enoyl-CoA isomerase: fadB.
- 2-Octaprenyl-6-methoxy-1,4-benzoquinone <=> 2-Octaprenyl-3-methyl-6-methoxy-1,4-benzoquinone. 2-Octaprenyl-6-methoxy-1,4-benzoquinone + S-Adenosyl-L-methionine <=> 2-Octaprenyl-3-methyl-6-methoxy-1,4-benzoquinone + S-Adenosyl-L-homocysteine (R04990). Catalysed by demethylmenaquinone methyltransferase / 2-methoxy-6-polyprenyl-1,4-benzoquinol methylase: ubiE.
- 2-Octaprenyl-3-methyl-5-hydroxy-6-methoxy-1,4-benzoquinone <=> Ubiquinone-8. 2-Octaprenyl-3-methyl-5-hydroxy-6-methoxy-1,4-benzoquinone + S-Adenosyl-L-methionine <=> Ubiquinone-8 + S-Adenosyl-L-homocysteine (R05614, EC 2.1.1.64). Catalysed by 2-polyprenyl-6-hydroxyphenyl methylase / 3-demethylubiquinone-9 3-methyltransferase: CFSAN002069_20465.
- UDP-glucose <=> D-Glucose 1-phosphate. UTP + D-Glucose 1-phosphate <=> Diphosphate + UDP-glucose (R00289, EC 2.7.7.9). Catalysed by UTP--glucose-1-phosphate uridylyltransferase: CFSAN002069_00190, CFSAN002069_21330.
- D-Fructose <=> D-Fructose 6-phosphate. ATP + D-Fructose <=> ADP + D-Fructose 6-phosphate (R00760, EC 2.7.1.4). Catalysed by fructokinase: CFSAN002069_06875.
- Sucrose <=> D-Fructose. Sucrose + H2O <=> D-Fructose + D-Glucose (R00801, EC 3.2.1.20). Catalysed by alpha-glucosidase: CFSAN002069_06830.
- UDP-glucose <=> alpha,alpha'-Trehalose 6-phosphate. UDP-glucose + alpha-D-Glucose 6-phosphate <=> UDP + alpha,alpha'-Trehalose 6-phosphate (R02737, EC 2.4.1.15). Catalysed by trehalose 6-phosphate synthase: CFSAN002069_22185.
- alpha,alpha'-Trehalose 6-phosphate <=> alpha,alpha-Trehalose. alpha,alpha'-Trehalose 6-phosphate + H2O <=> alpha,alpha-Trehalose + Orthophosphate (R02778, EC 3.1.3.12). Catalysed by trehalose 6-phosphate phosphatase: CFSAN002069_22180.
- Enzyme N6-(dihydrolipoyl)lysine + NAD+ <=> Enzyme N6-(lipoyl)lysine + NADH + H+ (R07618, EC 1.8.1.4). Catalysed by dihydrolipoyl dehydrogenase: CFSAN002069_08450.
- Sinigrin-6-phosphate + H2O <=> Allyl isothiocyanate + Sulfate + D-Glucose 6-phosphate (R13792, EC 3.2.1.86). Catalysed by 6-phospho-beta-glucosidase: CFSAN002069_13160, CFSAN002069_16900.

## Other genes on the map
- CFSAN002069_14555: thiosulfate sulfurtransferase [K02439; EC 2.8.1.1]
- CFSAN002069_03060: phosphate acyltransferase [K03621; EC 2.3.1.274]

## Modules complete in this genome
- Valine/isoleucine biosynthesis, pyruvate => valine / 2-oxobutanoate => isoleucine (M00019)
- Cysteine biosynthesis, serine => cysteine (M00021)
- Shikimate pathway, phosphoenolpyruvate + erythrose-4P => chorismate (M00022)
- Tryptophan biosynthesis, chorismate => tryptophan (M00023)
- Phenylalanine biosynthesis, chorismate => phenylpyruvate => phenylalanine (M00024)
- Riboflavin biosynthesis, plants and bacteria, GTP => riboflavin/FMN/FAD (M00125)
- C10-C20 isoprenoid biosynthesis, bacteria (M00364)
- Histidine biosynthesis, PRPP => histidine (M00026)
- Glyoxylate cycle (M00012)
- Menaquinone biosynthesis, chorismate (+ polyprenyl-PP) => menaquinol (M00116)
- Ubiquinone biosynthesis, prokaryotes, chorismate (+ polyprenyl-PP) => ubiquinol (M00117)
- Pantothenate biosynthesis, valine/L-aspartate => pantothenate (M00119)
- Threonine biosynthesis, aspartate => homoserine => threonine (M00018)
- Heme biosynthesis, plants and bacteria, glutamate => heme (M00121)
- C5 isoprenoid biosynthesis, non-mevalonate pathway (M00096)
- Trehalose biosynthesis, D-glucose-1P => trehalose (M00565)
- Leucine biosynthesis, 2-oxoisovalerate => 2-oxoisocaproate (M00432)
- Siroheme biosynthesis, glutamyl-tRNA => siroheme (M00846)
- dTDP-L-Rha biosynthesis, Glc-1P => dTDP-L-Rha (M00793)

## Related pathways
- Glycolysis / Gluconeogenesis; Citrate cycle (TCA cycle); Pentose phosphate pathway; Ascorbate and aldarate metabolism; Ubiquinone and other terpenoid-quinone biosynthesis; Arginine biosynthesis; Purine metabolism; Alanine, aspartate and glutamate metabolism; Glycine, serine and threonine metabolism; Monobactam biosynthesis; Cysteine and methionine metabolism; Valine, leucine and isoleucine degradation; Valine, leucine and isoleucine biosynthesis; Lysine biosynthesis; Carbapenem biosynthesis; Histidine metabolism; Tryptophan metabolism; Phenylalanine, tyrosine and tryptophan biosynthesis; Novobiocin biosynthesis; Phosphonate and phosphinate metabolism; Cyanoamino acid metabolism; Starch and sucrose metabolism; Streptomycin biosynthesis; Polyketide sugar unit biosynthesis; Acarbose and validamycin biosynthesis; Glycerophospholipid metabolism; alpha-Linolenic acid metabolism; Glyoxylate and dicarboxylate metabolism; Butanoate metabolism; Riboflavin metabolism; Pantothenate and CoA biosynthesis; Porphyrin metabolism; Terpenoid backbone biosynthesis; Biosynthesis of various plant secondary metabolites; Biosynthesis of siderophore group nonribosomal peptides
